One subsystem of Path2Models BMID000000141170, a genome-scale metabolic model of Vibrio parahaemolyticus serotype O3:K6 (strain RIMD 2210633): 28 reactions and 85 genes.
The model assigns no subsystems; reactions are grouped by the KEGG pathway of their KEGG reaction, so a group may be only a fragment of its pathway. Arrows are two-way because the pipeline did not curate directions.

reaction | equation | compartment | EC | gene rule | PMID
Succinate:CoA ligase (ADP-forming) | ADP + phosphate + succinyl-CoA(5-) <=> CoA + succinate(2-) + ATP | intracellular | 6.2.1.4, 6.2.1.5 | sucC [VP0849] or sucD [VP0850] | -
Succinate:(acceptor) oxidoreductase | H(+) + succinate(2-) + FAD <=> H(+) + FADH2 + fumarate(2-) | intracellular | 1.3.5.1, 1.3.99.1 | sdhC [VP0843] or sdhD [VP0844] or sdhA [VP0845] or VP_RS04125 [VP0846] or frdA [VP2840] or VP_RS13985 [VP2841] or frdC [VP2842] or frdD [VP2843] | -
(S)-malate hydro-lyase (fumarate-forming) | H2O + fumarate(2-) <=> (S)-malate | intracellular | 4.2.1.2 | VP_RS09125 [VP1873] or VP_RS14130 [VP2873] or MetaCyc_GHK4_1924_MONOMER or MetaCyc_GHK4_2980_MONOMER | -
(S)-malate:NAD+ oxidoreductase | H(+) + NADH(2-) + oxaloacetate <=> NAD(+) + (S)-malate | intracellular | 1.1.1.299, 1.1.1.37, 1.1.1.38 | mdh [VP0325] or MetaCyc_GHK4_2861_MONOMER or MetaCyc_GHK4_336_MONOMER | -
succinyl-CoA:malate CoA-transferase | succinyl-CoA(5-) + (S)-malate <=> (S)-malyl-CoA + succinate(2-) | intracellular | 2.8.3.- | sucC [VP0849] or sucD [VP0850] | -
(S)-3-Hydroxybutanoyl-CoA:NAD+ oxidoreductase | H(+) + NADH(2-) + acetoacetyl-CoA(4-) <=> (S)-3-hydroxybutanoyl-CoA(4-) + NAD(+) | intracellular | 1.1.1.157, 1.1.1.211, 1.1.1.35 | fadB [VP0030] or fadJ [VP2208] | -
(S)-3-Hydroxybutanoyl-CoA hydro-lyase | H2O + crotonoyl-CoA(4-) <=> (S)-3-hydroxybutanoyl-CoA(4-) | intracellular | 4.2.1.-, 4.2.1.116, 4.2.1.17, 4.2.1.55 | fadB [VP0030] or fadJ [VP2208] or MetaCyc_GHK4_3849_MONOMER or MetaCyc_GHK4_3857_MONOMER or MetaCyc_GHK4_4359_MONOMER or MetaCyc_GHK4_4367_MONOMER | -
5-methyltetrahydrofolate:NAD+ oxidoreductase | H(+) + NADH(2-) + (6R)-5,10-methylenetetrahydrofolate <=> 5-methyltetrahydrofolate(2-) + NAD(+) | intracellular | 1.5.1.20 | metF [VP2763] or MetaCyc_GHK4_2857_MONOMER | -
isocitrate hydro-lyase (cis-aconitate-forming) | H2O + cis-aconitate(3-) <=> isocitrate(3-) | intracellular | 4.2.1.3 | acnD [VP1646] or acnB [VP2495] | -
Isocitrate:NADP+ oxidoreductase (decarboxylating) | CO(2) + 2-oxoglutarate + NADPH <=> NADP(+) + isocitrate(3-) | intracellular | 1.1.1.42 | VP_RS04935 [VP1011] | -
3-oxopropanoate:NADP+ oxidoreductase (CoA-malonylating) | H(+) + malonyl-CoA(5-) + NADPH <=> CoA + 3-oxopropanoate + NADP(+) | intracellular | 1.2.1.-, 1.2.1.18, 1.2.1.75 | VP_RS18185 [VPA0621] or VP_RS20545 [VPA1122] | -
5,10-methylenetetrahydrofolate:NADP+ oxidoreductase | (6R)-5,10-methylenetetrahydrofolate + NADP(+) <=> (6R)-5,10-methenyltetrahydrofolate + NADPH | intracellular | 1.5.1.5 | folD [VP0879] or MetaCyc_GHK4_920_MONOMER | -
5,10-Methenyltetrahydrofolate 5-hydrolase (decyclizing) | H2O + (6R)-5,10-methenyltetrahydrofolate <=> H(+) + 10-formyltetrahydrofolate(2-) | intracellular | 3.5.4.9, 6.3.4.3 | folD [VP0879] or MetaCyc_GHK4_920_MONOMER | -
Formate:tetrahydrofolate ligase (ADP-forming) | ATP + formate + (6S)-5,6,7,8-tetrahydrofolate <=> 10-formyltetrahydrofolate(2-) + ADP + phosphate | intracellular | 3.5.4.9, 6.3.4.3 | VP_RS19170 [VPA0834] or purT [VP1297] or purN [VP2286] or purH [VP2896] or MetaCyc_GHK4_4067_MONOMER | -
formate:NADP+ oxidoreductase | formate + NADP(+) <=> CO(2) + NADPH | intracellular | 1.2.1.2, 1.2.1.43 | VP_RS07325 [VP1513] or fdh3B [VP1514] or VP_RS07335 [VP1515] or fdhF [VPA0485] or MetaCyc_GHK4_3717_MONOMER or MetaCyc_GHK4_4218_MONOMER or MetaCyc_GHK4_1564_MONOMER or MetaCyc_GHK4_1565_MONOMER or MetaCyc_GHK4_1566_MONOMER | -
phosphate:oxaloacetate carboxy-lyase (adding phosphate;phosphoenolpyruvate-forming) | H(+) + oxaloacetate + phosphate <=> CO(2) + H2O + phosphoenolpyruvate | intracellular | 4.1.1.31 | ppc [VP2761] or pckA [VP0129] | -
pyruvate:ferredoxin 2-oxidoreductase (CoA-acetylating) | H(+) + CO(2) + reduced ferredoxin + acetyl-CoA(4-) <=> CoA + oxidized ferredoxin + pyruvate | intracellular | 1.2.7.-, 1.2.7.1 | pflB [VP0994] or lpdA [VP2517] or aceF [VP2518] or aceE [VP2519] or VP_RS18295 [VPA0645] or VP_RS18300 [VPA0646] or pdhA [VPA0647] or VP_RS22655 [VPA1567] | -
2-oxoglutarate:ferredoxin oxidoreductase (decarboxylating) | 2 H(+) + CO(2) + 2 reduced ferredoxin + succinyl-CoA(5-) <=> CoA + 2 oxidized ferredoxin + 2-oxoglutarate | intracellular | 1.2.7.3 | sucA [VP0847] or odhB [VP0848] or lpdA [VP2517] | -
ATP:pyruvate,water phosphotransferase | H2O + pyruvate + ATP <=> 2 H(+) + AMP + phosphoenolpyruvate + phosphate | intracellular | 2.7.9.2 | ppsA [VPA0372] or pykF [VP0356] or pyk [VP2039] or pyk [VPA0823] or MetaCyc_GHK4_3604_MONOMER | -
Pyruvate:carbon-dioxide ligase (ADP-forming) | pyruvate + ATP + bicarbonate <=> H(+) + oxaloacetate + ADP + phosphate | intracellular | 6.4.1.1 | VP_RS12335 [VP2543] or oadA [VP2544] or VP_RS12345 [VP2545] | -
acetyl-CoA:oxaloacetate C-acetyltransferase [(pro-S)-carboxymethyl-forming, ADP-phosphorylating] | CoA + citrate + ATP <=> acetyl-CoA(4-) + oxaloacetate + ADP + phosphate | intracellular | 2.3.3.8, 4.1.3.6 | VP_RS04105 [VP0842] | -
Acetate:CoA ligase (AMP-forming) | diphosphate(3-) + AMP + acetyl-CoA(4-) <=> CoA + acetate + ATP | intracellular | 6.2.1.1 | acs [VP2878] or MetaCyc_GHK4_3807_MONOMER or MetaCyc_GHK4_4398_MONOMER or MetaCyc_GHK4_2985_MONOMER | -
ATP:acetate phosphotransferase | acetyl phosphate(2-) + ADP <=> acetate + ATP | intracellular | 2.7.2.1, 2.7.2.15 | VP_RS10125 [VP2082] or VP_RS18135 [VPA0611] or MetaCyc_GHK4_3844_MONOMER or MetaCyc_GHK4_2137_MONOMER | -
Acetyl-CoA:acetyl-CoA C-acetyltransferase | CoA + acetoacetyl-CoA(4-) <=> 2 acetyl-CoA(4-) | intracellular | 2.3.1.16, 2.3.1.9 | VP_RS18180 [VPA0620] or VP_RS20550 [VPA1123] or VP_RS20940 [VPA1204] | -
acetyl-CoA:phosphate acetyltransferase | CoA + acetyl phosphate(2-) <=> acetyl-CoA(4-) + phosphate | intracellular | 2.3.1.8 | pta [VP2083] or MetaCyc_GHK4_2138_MONOMER | -
Acetyl-CoA:carbon-dioxide ligase (ADP-forming) | H(+) + malonyl-CoA(5-) + ADP + phosphate <=> acetyl-CoA(4-) + ATP + bicarbonate | intracellular | 6.4.1.2 | accD [VP2189] or accA [VP2302] or accB [VP2880] or accC [VP2881] or accD [VPA0795] | -
citrate hydro-lyase (cis-aconitate-forming) | H2O + cis-aconitate(3-) <=> citrate | intracellular | 4.2.1.3, 4.2.1.4 | acnD [VP1646] or acnB [VP2495] or MetaCyc_GHK4_1697_MONOMER or MetaCyc_GHK4_2554_MONOMER | -
3-Hydroxypropionyl-CoA hydro-lyase | H2O + acryloyl-CoA(4-) <=> 3-hydroxypropanoyl-CoA(4-) | intracellular | 4.2.1.116, 4.2.1.17 | fadB [VP0030] or fadJ [VP2208] | -

Genes: acs, MetaCyc_GHK4_3807_MONOMER, MetaCyc_GHK4_4398_MONOMER, MetaCyc_GHK4_2985_MONOMER, sucC, sucD, VP_RS09125, VP_RS14130, MetaCyc_GHK4_1924_MONOMER, MetaCyc_GHK4_2980_MONOMER, acnD, acnB, MetaCyc_GHK4_1697_MONOMER, MetaCyc_GHK4_2554_MONOMER, mdh, MetaCyc_GHK4_2861_MONOMER, MetaCyc_GHK4_336_MONOMER, fadB, fadJ, MetaCyc_GHK4_3849_MONOMER, MetaCyc_GHK4_3857_MONOMER, MetaCyc_GHK4_4359_MONOMER, MetaCyc_GHK4_4367_MONOMER, VP_RS18180, VP_RS20550, VP_RS20940, pta, MetaCyc_GHK4_2138_MONOMER, VP_RS10125, VP_RS18135, MetaCyc_GHK4_3844_MONOMER, MetaCyc_GHK4_2137_MONOMER, VP_RS04935, ppc, pckA, ppsA, pykF, pyk, MetaCyc_GHK4_3604_MONOMER, accD, accA, accB, accC, VP_RS18185, VP_RS20545, sdhC, sdhD, sdhA, VP_RS04125, frdA, VP_RS13985, frdC, frdD, metF, MetaCyc_GHK4_2857_MONOMER, folD, MetaCyc_GHK4_920_MONOMER, VP_RS19170, purT, purN, purH, MetaCyc_GHK4_4067_MONOMER, pflB, lpdA, aceF, aceE, VP_RS18295, VP_RS18300, pdhA, VP_RS22655, VP_RS04105, VP_RS12335, oadA, VP_RS12345, sucA, odhB, VP_RS07325, fdh3B, VP_RS07335, fdhF, MetaCyc_GHK4_3717_MONOMER, MetaCyc_GHK4_4218_MONOMER, MetaCyc_GHK4_1564_MONOMER, MetaCyc_GHK4_1565_MONOMER, MetaCyc_GHK4_1566_MONOMER

Subsystem: Carbon fixation pathways in prokaryotes